One subsystem of Pseudomonas_putida_GB-1_SEED_model (yw595/SEED), a genome-scale metabolic model of Pseudomonas putida: 9 reactions and 10 genes.

1. D-Glucose-6-phosphate ketol-isomerase, EC 5.3.1.9
   D-glucose-6-phosphate <-> D-fructose-6-phosphate  (cytosol)
   Genes: peg.4670

2. L-Glutamine:D-fructose-6-phosphate aminotransferase (hexose, EC 2.6.1.16
   L-Glutamine + D-fructose-6-phosphate <-> L-Glutamate + D-Glucosamine phosphate  (cytosol)
   Genes: peg.5392

3. beta-D-Glucose 6-phosphate ketol-isomerase, EC 5.3.1.9
   beta-D-Glucose 6-phosphate <-> D-fructose-6-phosphate  (cytosol)
   Genes: peg.4670

4. D-Glucose-6-phosphate:NADP+ 1-oxoreductase, EC 1.1.1.363, 1.1.1.49
   NADP + D-glucose-6-phosphate <-> NADPH + H+ + 6-phospho-D-glucono-1-5-lactone  (cytosol)
   Genes: (peg.1014) or (peg.3621) or (peg.5365)

5. 6-Phospho-D-glucono-1,5-lactone lactonohydrolase, EC 3.1.1.31
   H2O + 6-phospho-D-glucono-1-5-lactone <-> H+ + 6-Phospho-D-gluconate  (cytosol)
   Genes: peg.1015

6. 6-Phospho-D-gluconate hydro-lyase, EC 4.2.1.12
   6-Phospho-D-gluconate -> H2O + 2-Keto-3-deoxy-6-phosphogluconate  (cytosol)
   Genes: peg.1003

7. 2-dehydro-3-deoxy-D-gluconate-6-phosphate, EC 4.1.2.-, 4.1.2.14
   2-Keto-3-deoxy-6-phosphogluconate <-> Pyruvate + Glyceraldehyde3-phosphate  (cytosol)
   Genes: peg.1016

8. D-Fructose-1,6-bisphosphate D-glyceraldehyde-3-phosphate-lyase, EC 4.1.2.13
   D-fructose-1,6-bisphosphate <-> Glycerone-phosphate + Glyceraldehyde3-phosphate  (cytosol)
   Genes: peg.4977

9. 6-Phospho-D-gluconate:NADP+ 2-oxidoreductase (decarboxylating), EC 1.1.1.351, 1.1.1.44
   NADP + 6-Phospho-D-gluconate -> NADPH + CO2 + D-Ribulose5-phosphate  (cytosol)
   Genes: peg.3622

Subsystem: Formaldehyde assimilation: Ribulose monophosphate pathway